Pentose phosphate pathway in an organism or community that the file does not name
Subsystem of 947 (emmaatlls/git_repository_emma), a genome-scale metabolic model of an organism or community that the file does not name. It holds 12 reactions and 12 genes.
The model file names no subsystems; reactions are grouped by the subsystem or pathway that their identifiers have in BiGG, VMH, KEGG or MetaCyc, so a group may be only a fragment of its pathway.

1. Sedoheptulose 1,7-bisphosphate D-glyceraldehyde-3-phosphate-lyase, EC 4.1.2.13
   Sedoheptulose 1,7-bisphosphate <-> Dihydroxyacetone phosphate + D-Erythrose 4-phosphate  (cytosol)
   Genes: BCAAOG_02918

2. Transaldolase, EC 2.2.1.2
   Glyceraldehyde 3-phosphate + Sedoheptulose 7-phosphate <-> D-Erythrose 4-phosphate + D-Fructose 6-phosphate  (cytosol)
   Genes: BCAAOG_03274

3. Transketolase, EC 2.2.1.1
   D-Erythrose 4-phosphate + D-Xylulose 5-phosphate <-> D-Fructose 6-phosphate + Glyceraldehyde 3-phosphate  (cytosol)
   Genes: BCAAOG_02914

4. Transketolase, EC 2.2.1.1
   Alpha-D-Ribose 5-phosphate + D-Xylulose 5-phosphate <-> Glyceraldehyde 3-phosphate + Sedoheptulose 7-phosphate  (cytosol)
   Genes: BCAAOG_02914

5. Glucose 6-phosphate dehydrogenase, EC 1.1.1.363, 1.1.1.49
   D-Glucose 6-phosphate + NADP+ <-> 6-phospho-D-glucono-1,5-lactone + H+ + NADPH  (cytosol)
   Genes: BCAAOG_03327

6. 6-phosphogluconolactonase, EC 3.1.1.31
   6-phospho-D-glucono-1,5-lactone + H2O -> 6-Phospho-D-gluconate + H+  (cytosol)
   Genes: BCAAOG_03054 or BCAAOG_03326

7. 6-phosphogluconate dehydratase, EC 4.2.1.12
   6-Phospho-D-gluconate -> 2-Dehydro-3-deoxy-D-gluconate 6-phosphate + H2O  (cytosol)
   Genes: BCAAOG_03325

8. 2-dehydro-3-deoxy-phosphogluconate aldolase, EC 4.1.2.14, 4.1.2.55
   2-Dehydro-3-deoxy-D-gluconate 6-phosphate -> Glyceraldehyde 3-phosphate + Pyruvate  (cytosol)
   Genes: BCAAOG_03323

9. Glucose 6 phosphate isomerase, EC 5.1.3.15, 5.3.1.9
   D-Glucose 6-phosphate <-> Beta D glucose 6 phosphate  (cytosol)
   Genes: BCAAOG_01961

10. Beta-D-Glucose-6-phosphate NADP+ 1-oxoreductase, EC 1.1.1.363, 1.1.1.49
   Beta D glucose 6 phosphate + NADP+ -> 6-phospho-D-glucono-1,5-lactone + H+ + NADPH  (cytosol)
   Genes: BCAAOG_03327

11. Ribose-5-phosphate isomerase, EC 5.3.1.6
   Alpha-D-Ribose 5-phosphate <-> D-Ribulose 5-phosphate  (cytosol)
   Genes: BCAAOG_01207 or BCAAOG_01921

12. Ribulose 5-phosphate 3-epimerase, EC 5.1.3.1
   D-Ribulose 5-phosphate <-> D-Xylulose 5-phosphate  (cytosol)
   Genes: BCAAOG_01752